AGORA 1.03 Streptococcus salivarius JIM8777: genome-scale metabolic model of Streptococcus salivarius JIM8777
AGORA reconstructs the metabolism of human gut microbes semi-automatically (Magnusdottir et al. 2017, PMID 27893703).

The model has 1190 reactions, 1005 metabolites and 603 genes. Metabolites by compartment: cytosol 870, extracellular space 135.

Subsystems (reactions, genes):
- Transport, extracellular: 151, 83
- Exchange/demand reaction: 147, 110
- Glycerophospholipid metabolism: 128, 15
- Fatty acid synthesis: 92, 3
- Nucleotide interconversion: 67, 30
- Cell wall biosynthesis: 59, 23
- Glycolysis/gluconeogenesis: 32, 38
- Folate metabolism: 30, 21
- Methionine and cysteine metabolism: 26, 23
- Valine, leucine, and isoleucine metabolism: 24, 16
- Pyrimidine synthesis: 24, 17
- NAD metabolism: 22, 12
- Starch and sucrose metabolism: 20, 10
- Peptide metabolism: 18, 2
- Arginine and proline metabolism: 17, 20
- Pyruvate metabolism: 14, 18
- Glycine, serine, alanine, and threonine metabolism: 14, 14
- Pyrimidine catabolism: 14, 10
- Histidine metabolism: 13, 15
- Tryptophan metabolism: 12, 9
- Vitamin B12 metabolism: 12, 1
- Aminosugar metabolism: 12, 11
- Phenylalanine metabolism: 12, 16
- CoA synthesis: 11, 10
- Purine synthesis: 11, 10
- Terpenoid backbone biosynthesis: 11, 1
- Pentose phosphate pathway: 11, 10
- Lysine metabolism: 10, 5
- Purine catabolism: 10, 8
- Alanine and aspartate metabolism: 10, 10
- Ubiquinone and other terpenoid-quinone biosynthesis: 10, 0
- Citric acid cycle: 9, 5
- Vitamin B6 metabolism: 8, 9
- Fructose and mannose metabolism: 8, 9
- Propanoate metabolism: 7, 7
- Heme synthesis: 7, 2
- Tyrosine metabolism: 6, 7
- Pentose and glucuronate interconversions: 6, 7
- Urea cycle: 6, 4
- Butanoate metabolism: 6, 12
- Galactose metabolism: 6, 7
- Squalene and cholesterol synthesis: 6, 7
- Vitamin B2 metabolism: 6, 7
- Glutathione metabolism: 5, 5
- Reactions with no subsystem: 5, 9
- Nucleotide salvage pathway: 4, 4
- Glutamate metabolism: 4, 4
- Cholesterol metabolism: 4, 2
- Unassigned: 4, 4
- Thiamine metabolism: 4, 4
- Inositol phosphate metabolism: 3, 1
- Fatty acid oxidation: 2, 3
- Biotin metabolism: 2, 3
- Nucleotide sugar metabolism: 2, 2
- tRNA Charging: 2, 1
- Glyoxylate and dicarboxylate metabolism: 2, 2
- Miscellaneous: 2, 3
- Lipopolysaccharide biosynthesis: 2, 2
- ROS detoxification: 2, 2
- Sulfur metabolism: 2, 3
- Exchange and demand reactions: 2, 0
- Benzoate degradation: 1, 1
- beta-Alanine metabolism: 1, 1
- Ascorbate and aldarate metabolism: 1, 1
- Tetrahydrobiopterin metabolism: 1, 1
- Oxidative phosphorylation: 1, 1
- Plant polysaccharide degradation: 1, 2
- Vitamin A metabolism: 1, 3
- Lipoate metabolism: 1, 1
- Carbon fixation in photosynthetic organisms: 1, 1
- Others: 1, 1
- CoA catabolism: 1, 1
- Bile acid synthesis: 1, 3

Biomass reaction biomass130: 0.0079397 10-Formyltetrahydrofolate + 0.0079397 2-Demethylmenaquinone 8 + 0.0079397 5-Methyltetrahydrofolate + 0.0079397 acyl carrier protein + 0.0018061 Peptidoglycan polymer (n subunits) + 0.0079397 Adenosylcobalamin + 0.0018061 Anteisoheptadecanoyllipoteichoic acid (n=24), linked, unsubstituted + 0.0018061 Anteisoheptadecanoyllipoteichoic acid (n=24), linked, N-acetyl-D-glucosamine + 0.0018061 Anteisoheptadecanoyllipoteichoic acid (n=24), linked, D-alanine substituted + 0.0018061 Anteisoheptadecanoyllipoteichoic acid (n=24), linked, glucose substituted + 0.26756 L-alanine + 0.0079397 S-Adenosyl-L-methionine + 0.1934 L-argininium(1+) + 0.14833 L-asparagine + 0.14833 L-aspartate(1-) + 41.2914 ATP + 0.0079397 calcium(2+) + 0.0079397 Chloride + 0.0085871 cardiolipin (tetraoctadecanoyl, n-C18:0) + 0.0085871 cardiolipin (14-methyl-hexadecanoyl, anteiso-C17) + 0.0085871 cardiolipin (15-methyl-hexadecanoyl, iso-C17) + 0.0079397 Coenzyme A + 0.0079397 Co2+ + 0.026124 CTP + 0.0079397 Cu2+ + 0.056954 L-cysteine + 0.016107 dATP + 0.010769 dCTP + 0.010769 dGTP + DNA replication + 0.016107 dTTP + 0.0079397 Flavin adenine dinucleotide oxidized + 0.0079397 Fe2+ + 0.0079397 Fe3+ + 0.26101 L-glutamine + 0.26101 L-glutamate(1-) + 0.40933 Glycine + 0.0018061 glycerol teichoic acid (n=45), linked, unsubstituted + 0.0018061 glycerol teichoic acid (n=45), linked, D-ala substituted + 0.0018061 glycerol teichoic acid (n=45), linked, glucose substituted + 0.0079397 Reduced glutathione + 0.042403 GTP + 41.257 proton + 0.081948 L-histidine + 0.0018061 Isoheptadecanoyllipoteichoic acid (n=24), linked, unsubstituted + 0.0018061 Isoheptadecanoyllipoteichoic acid (n=24), linked, N-acetyl-D-glucosamine + 0.0018061 Isoheptadecanoyllipoteichoic acid (n=24), linked, D-alanine substituted + 0.0018061 Isoheptadecanoyllipoteichoic acid (n=24), linked, glucose substituted + 0.27043 L-isoleucine + 0.0079397 potassium + 0.34746 L-leucine + 0.3237 L-lysinium(1+) + 0.1135 L-methionine + 0.0079397 magnesium + 0.0079397 Mn2+ + 0.0079397 Menaquinone 8 + 0.0079397 Nicotinamide adenine dinucleotide + 0.0079397 Nicotinamide adenine dinucleotide phosphate + 0.0085871 phosphatidylethanolamine (dioctadecanoyl, n-C18:0) + 0.0085871 Phosphatidylethanolamine (14-methyl-hexadecanoyl, anteiso-C17) + 0.0085871 Phosphatidylethanolamine (15-methyl-hexadecanoyl, iso-C17) + 0.0085871 Phosphatidylglycerol (dioctadecanoyl, n-C18:0) + 0.0085871 Phosphatidylglycerol (14-methyl-hexadecanoyl, anteiso-C17) + 0.0085871 Phosphatidylglycerol (15-methyl-hexadecanoyl, iso-C17) + 0.17619 L-phenylalanine + 0.0079397 Protoheme + 0.16103 L-proline + Protein biosynthesis + 0.0079397 Putrescine + 0.0079397 Pyridoxal 5-phosphate + 0.0079397 Ubiquinone-8 + 0.0079397 Riboflavin + RNA transcription + 0.21675 L-serine + 0.0079397 Siroheme + 0.0079397 sulfate + 0.0079397 Spermidine + 0.0018061 Stearoyllipoteichoic acid (n=24), linked, unsubstituted + 0.0018061 Stearoyllipoteichoic acid (n=24), linked, N-acetyl-D-glucosamine + 0.0018061 Stearoyllipoteichoic acid (n=24), linked, D-alanine substituted + 0.0018061 Stearoyllipoteichoic acid (n=24), linked, glucose substituted + 0.0018061 minor teichoic acid (acetylgalactosamine glucose phosphate, n=30) + 0.0079397 5,6,7,8-Tetrahydrofolate + 0.0079397 Thiamine diphosphate + 0.18684 L-threonine + 0.054496 L-tryptophan + 0.11104 L-tyrosine + 0.0018061 Undecaprenyl diphosphate + 0.028225 UTP + 0.30772 L-valine + 0.0079397 Zinc => 0.0072242 Peptidoglycan polymer (n-1 subunits) + 41.257 ADP + 0.0079397 apoprotein + Produced biomass + 0.0079397 Cobinamide + 0.0079397 5,6-Dimethylbenzimidazole + 45.354 Water + 41.2491 hydrogenphosphate + 0.1849 Diphosphate